One subsystem of blankName (saracardoso/Metabolic_Models), a genome-scale metabolic model of Homo sapiens: 8 reactions and 205 genes.

- [protein]-omega-N-(ADP-D-ribosyl)-L-arginine + H2O => [protein]-L-arginine + ADP-ribose in the cytosol. MAR07624 (EC 3.2.2.19), encoded by ADPRH. Closed in the default model.
- [protein]-L-arginine + H2O => [protein]-L-citrulline + NH4+ in the cytosol. MAR07622 (EC 3.5.3.15), encoded by PADI2 or PADI3 or PADI1 or PADI4 or PADI6. Closed in the default model.
- [protein]-L-citrulline + H2O => [protein] + citrulline in the cytosol. MAR09735, no gene assigned. Closed in the default model.
- [protein] + asparagine => [protein]-L-asparagine + H2O in the cytosol. MAR07282, no gene assigned.
- [protein] + arginine => [protein]-L-arginine + H2O in the cytosol. MAR07621, no gene assigned. Closed in the default model.
- H2O + N(omega)-(ADP-D-ribosyl)-L-arginine => ADP-ribose + arginine in the cytosol. MAR07626 (EC 3.2.2.19), encoded by ADPRH. Closed in the default model.
- [protein]-L-tyrosine + ATP => [protein]-tyrosine-phosphate + ADP + H+ in the cytosol. MAR07617 (EC 2.7.10.1, 2.7.10.2, 2.7.12.1, 2.7.12.2), encoded by (ERBB2 and EGFR) or (MAP2K2 and MAP2K1) or (PTK2B and EPHA1 and LCK) or (FLT4 and KDR) or FGR or MATK or DYRK4 or BTK or FYN or CLK1 or INSRR or MUSK or MAP2K3 or EPHA3 or ROS1 or STYK1 or TNK2 or LTK or ERBB3 or MAP2K4 or TIE1 or FGFR2 or FGFR3 or TESK2 or EPHA8 or TXK or MAP2K7 or FGFR1 or EPHA6 or TYRO3 or JAK2 or ABL1 or PTK6 or HCK or BMX or FLT1 or CSK or DYRK1B or TYK2 or JAK3 or MET or EPHB6 or TESK1 or MAP2K6 or FRK or PTK7 or TTK or CLK4 or ITK or PDGFRB or ZAP70 or EPHA4 or TEK or FLT3 or SRMS or DYRK2 or EPHB2 or PDGFRA or EPHA7 or TEC or BLK or MAP2K5 or IGF1R or NTRK3 or LMTK3 or EPHA2 or ABL2 or DYRK3 or EPHA5 or NTRK2 or FER or MERTK or EPHB1 or KIT or DYRK1A or FGFR4 or JAK1 or DDR2 or RYK or MST1R or LMTK2 or SYK or RET or AXL or SPRYD3 or PBK or ROR2 or PTK2 or ALK or INSR or PEAK1 or TNK1 or YES1 or CLK2 or ERBB4 or CLK3 or FES or CSF1R or EPHB3 or EPHA10 or ROR1 or EPHB4 or SRC or NTRK1 or DDR1 or INSL3 or LYN or PRAG1. Closed in the default model.
- [protein]-tyrosine-phosphate + H2O => [protein]-L-tyrosine + Pi in the cytosol. MAR07618 (EC 3.1.3.48), encoded by PTPRN or PTPRU or EYA2 or PTPN3 or PTPN21 or PTPN18 or PTPN23 or CDC14A or DUSP13B or PTPRH or PTPRC or CDC14B or DUSP12 or SSH1 or PTPN4 or MTMR3 or CDKN3 or CDC25B or EYA1 or PTPRS or PTPRZ1 or DUSP3 or PTPMT1 or PTPN5 or DUSP16 or PTPN6 or PTP4A1 or EYA4 or EPM2A or DUSP22 or DNAJC6 or DUSP1 or DUSP4 or PTPRB or PTPN12 or STYXL1 or DUSP9 or PTPRE or PTPRA or DUSP26 or PTPN22 or DUSP5 or DUSP6 or SSH2 or PTPRF or DUSP10 or ACP1 or PTPN7 or DUSP11 or PTPRG or PTPRJ or DUSP15 or PTPRO or PTPN14 or PTPRK or PTPRR or PTPRD or PTPRN2 or DUSP2 or PTPDC1 or EYA3 or CDC25C or DUSP23 or DUSP19 or PTPN13 or CDC25A or DUSP7 or DUSP18 or PTPN9 or FRMPD2 or SSH3 or PTPRM or PTPN2 or PTPN11 or PTP4A2 or PTP4A3 or DUSP8 or DUSP28 or DUSP29 or DUSP21 or PTPRT or PTPN1 or STYXL2 or CHMP4A or TPTE or DUSP14. Closed in the default model.

Genes: ERBB2, EGFR, MAP2K2, MAP2K1, PTK2B, EPHA1, LCK, FLT4, KDR, FGR, MATK, DYRK4, BTK, FYN, CLK1, INSRR, MUSK, MAP2K3, EPHA3, ROS1, STYK1, TNK2, LTK, ERBB3, MAP2K4, TIE1, FGFR2, FGFR3, TESK2, EPHA8, TXK, MAP2K7, FGFR1, EPHA6, TYRO3, JAK2, ABL1, PTK6, HCK, BMX, FLT1, CSK, DYRK1B, TYK2, JAK3, MET, EPHB6, TESK1, MAP2K6, FRK, PTK7, TTK, CLK4, ITK, PDGFRB, ZAP70, EPHA4, TEK, FLT3, SRMS, DYRK2, EPHB2, PDGFRA, EPHA7, TEC, BLK, MAP2K5, IGF1R, NTRK3, LMTK3, EPHA2, ABL2, DYRK3, EPHA5, NTRK2, FER, MERTK, EPHB1, KIT, DYRK1A, FGFR4, JAK1, DDR2, RYK, MST1R, LMTK2, SYK, RET, AXL, SPRYD3, PBK, ROR2, PTK2, ALK, INSR, PEAK1, TNK1, YES1, CLK2, ERBB4, CLK3, FES, CSF1R, EPHB3, EPHA10, ROR1, EPHB4, SRC, NTRK1, DDR1, INSL3, LYN, PRAG1, PTPRN, PTPRU, EYA2, PTPN3, PTPN21, PTPN18, PTPN23, CDC14A, DUSP13B, PTPRH, PTPRC, CDC14B, DUSP12, SSH1, PTPN4, MTMR3, CDKN3, CDC25B, EYA1, PTPRS, PTPRZ1, DUSP3, PTPMT1, PTPN5, DUSP16, PTPN6, PTP4A1, EYA4, EPM2A, DUSP22, DNAJC6, DUSP1, DUSP4, PTPRB, PTPN12, STYXL1, DUSP9, PTPRE, PTPRA, DUSP26, PTPN22, DUSP5, DUSP6, SSH2, PTPRF, DUSP10, ACP1, PTPN7, DUSP11, PTPRG, PTPRJ, DUSP15, PTPRO, PTPN14, PTPRK, PTPRR, PTPRD, PTPRN2, DUSP2, PTPDC1, EYA3, CDC25C, DUSP23, DUSP19, PTPN13, CDC25A, DUSP7, DUSP18, PTPN9, FRMPD2, SSH3, PTPRM, PTPN2, PTPN11, PTP4A2, PTP4A3, DUSP8, DUSP28, DUSP29, DUSP21, PTPRT, PTPN1, STYXL2, CHMP4A, TPTE, DUSP14, PADI2, PADI3, PADI1, PADI4, PADI6, ADPRH

Subsystem: Protein modification